One subsystem of Generated by homology with MetaCyc database (JunGeng/Microbiota-D3), a genome-scale metabolic model of an organism or community that the file does not name: 3 reactions and 3 genes.

- 2-dehydro-3-deoxy-D-gluconate + ATP → 2-dehydro-3-deoxy-D-gluconate 6-phosphate + ADP + H+ in the system. 2-keto-3-deoxygluconate kinase;2-dehydro-3-deoxygluconokinase;2-keto-3-deoxy-gluconate kinase;2-dehydro-3-deoxy-D-gluconate kinase;2-dehydro-3-deoxygluconate kinase (EC 2.7.1.178, 2.7.1.45), encoded by WP_076631977.1.
- 2-phospho-D-glycerate ⇌ phosphoenolpyruvate + H2O in the system. enolase;phosphoglycerate enolase;phosphopyruvate hydratase (EC 4.2.1.11), encoded by WP_011374316.1.
- ADP + phosphoenolpyruvate + H+ → ATP + pyruvate in the system. pyruvate kinase (EC 2.7.1.40), encoded by WP_011374734.1.

Genes: WP_076631977.1, WP_011374316.1, WP_011374734.1

Subsystem: Entner-Doudoroff pathway III (semi-phosphorylative)